One subsystem of myb71 (jotech/gapseq), a genome-scale metabolic model of an organism or community that the file does not name: 3 reactions and 1 gene.

1. rxn04674, EC 2.1.1.163
   S-Adenosyl-L-methionine + Demethylphylloquinone → H+ + S-Adenosyl-homocysteine + Vitamin K1  (cytosol)
   Genes: MYb71_1_2093

2. S-adenosylmethione:2-demthylmenaquinole methyltransferase (menaquinone 8), EC 2.1.1.163
   S-Adenosyl-L-methionine + 2-Demethylmenaquinol 8 → H+ + S-Adenosyl-homocysteine + Menaquinol 8  (cytosol)
   Genes: MYb71_1_2093

3. RXN-9220, EC 2.1.1.163
   S-Adenosyl-L-methionine + 2-[(2E,6E,10E,14E,18E)-3,7,11,15,19,23-hexamethyltetracosa-2,6,10,14,18,22-hexaen-1-yl]naphthalene-1,4-diol → H+ + S-Adenosyl-homocysteine + Menaquinol6  (cytosol)
   Genes: MYb71_1_2093

Subsystem: menaquinol-9 biosynthesis